One subsystem of bin26.mdl (vicru93/Community-scale-metabolic-modelling-in-AD), a genome-scale metabolic model of an organism or community that the file does not name: 3 reactions and 8 genes.
The model file names no subsystems; reactions are grouped by the subsystem or pathway that their identifiers have in BiGG, VMH, KEGG or MetaCyc, so a group may be only a fragment of its pathway.

1. glycerol:NAD+ 2-oxidoreductase, EC 1.1.1.6
   NAD + Glycerol ⇌ NADH + H+ + Glycerone  (cytosol)
   Genes: bin26.fa_assembly.RAST.CDS.686_mRNA and bin26.fa_assembly.RAST.CDS.686

2. Glycerol:NAD+ oxidoreductase, EC 1.1.1.-, 1.1.1.72, 1.1.1.1, 1.1.1.21
   NAD + Glycerol ⇌ NADH + H+ + D-Glyceraldehyde  (cytosol)
   Genes: bin26.fa_assembly.RAST.CDS.527 and bin26.fa_assembly.RAST.CDS.527_mRNA

3. D-Glyceraldehyde:NAD+ oxidoreductase, EC 1.2.1.3
   H2O + NAD + D-Glyceraldehyde → NADH + 2 H+ + Glycerate  (cytosol)
   Genes: bin26.fa_assembly.RAST.CDS.645 and bin26.fa_assembly.RAST.CDS.461 and bin26.fa_assembly.RAST.CDS.645_mRNA and bin26.fa_assembly.RAST.CDS.461_mRNA

Genes: bin26.fa_assembly.RAST.CDS.686_mRNA, bin26.fa_assembly.RAST.CDS.686, bin26.fa_assembly.RAST.CDS.527, bin26.fa_assembly.RAST.CDS.527_mRNA, bin26.fa_assembly.RAST.CDS.645, bin26.fa_assembly.RAST.CDS.461, bin26.fa_assembly.RAST.CDS.645_mRNA, bin26.fa_assembly.RAST.CDS.461_mRNA

Subsystem: Glycerolipid metabolism